KBase model GCF_000940845.1: Lysine biosynthesis
Organism: Propionibacterium freudenreichii subsp. freudenreichii
8 reactions and 6 genes.
The model file names no subsystems; reactions are grouped by the subsystem or pathway that their identifiers have in BiGG, VMH, KEGG or MetaCyc, so a group may be only a fragment of its pathway.

1. rxn03012, EC 3.5.99.-
   L-2-Amino-6-oxopimelate -> H2O + H+ + tetrahydrodipicolinate  (cytosol)
   KEGG R04336

2. Succinyl-CoA:2,3,4,5-tetrahydropyridine-2,6-dicarboxylate N-succinyltransferase, EC 2.3.1.117
   CoA + N-Succinyl-L-2-amino-6-oxopimelate -> H2O + Succinyl-CoA + tetrahydrodipicolinate  (cytosol)
   Genes: dapD
   KEGG R04365

3. N-Succinyl-LL-2,6-diaminoheptanedioate amidohydrolase, EC 3.5.1.18
   H2O + N-Succinyl-L-2,6-diaminopimelate <-> Succinate + LL-2,6-Diaminopimelate  (cytosol)
   Genes: dapE
   KEGG R02734

4. LL-2,6-Diaminoheptanedioate 2-epimerase, EC 5.1.1.7
   LL-2,6-Diaminopimelate <-> meso-2,6-Diaminopimelate  (cytosol)
   Genes: dapF
   KEGG R02735

5. UDP-N-acetylmuramoyl-L-alanyl-D-glutamate:(L)-meso-2,6-diaminoheptanedioate gamma-ligase (ADP-forming), EC 6.3.2.13
   ATP + meso-2,6-Diaminopimelate + UDP-N-acetylmuramoyl-L-alanyl-D-glutamate -> ADP + Phosphate + H+ + UDP-N-acetylmuramoyl-L-alanyl-D-gamma-glutamyl-meso-2-6-diaminopimelate  (cytosol)
   Genes: RM25_RS07275
   KEGG R02788

6. UDP-N-acetylmuramoyl-L-alanyl-D-glutamyl-meso-2,6-diaminoheptanedioate:D-alanyl-D-alanine ligase(ADP-forming), EC 6.3.2.10, 6.3.2.15
   ATP + Ala-Ala + UDP-N-acetylmuramoyl-L-alanyl-D-gamma-glutamyl-meso-2-6-diaminopimelate -> ADP + Phosphate + H+ + UDP-N-acetylmuramoyl-L-alanyl-D-glutamyl-6-carboxy-L-lysyl-D-alanyl- D-alanine  (cytosol)
   KEGG R04617

7. meso-2,6-diaminoheptanedioate carboxy-lyase (L-lysine-forming), EC 4.1.1.20
   H+ + meso-2,6-Diaminopimelate -> CO2 + L-Lysine  (cytosol)
   Genes: RM25_RS11335 and lysA
   KEGG R00451

8. 2,3,4,5-Tetrahydrodipicolinate:NADP+ oxidoreductase, EC 1.3.1.26
   NADPH + H+ + Dihydrodipicolinate -> NADP + tetrahydrodipicolinate  (cytosol)
   KEGG R04199

Genes: dapF, RM25_RS07275, RM25_RS11335, lysA, dapD, dapE